Pathway: Lipoic acid metabolism - Corynebacterium pseudotuberculosis 258
KEGG pathway coe00785
Organism: Corynebacterium pseudotuberculosis 258 (Prokaryotes > Bacteria > Actinomycetota > Corynebacterium)
Genes are placed on KEGG's reference pathway by orthology. The organism may not use every step.
Class: Metabolism > Metabolism of cofactors and vitamins

Pyruvate oxidation, pyruvate => acetyl-CoA (module M00307, complete in this genome)
1. Pyruvate + Thiamin diphosphate => 2-(alpha-Hydroxyethyl)thiamine diphosphate. Pyruvate + Thiamin diphosphate <=> 2-(alpha-Hydroxyethyl)thiamine diphosphate + CO2 (R00014, EC 1.2.4.1). Catalysed by pyruvate dehydrogenase E1 component: aceE (CP258_07665).
2. 2-(alpha-Hydroxyethyl)thiamine diphosphate + Enzyme N6-(lipoyl)lysine <=> [Dihydrolipoyllysine-residue acetyltransferase] S-acetyldihydrolipoyllysine + Thiamin diphosphate (R03270, EC 1.2.4.1). Catalysed by pyruvate dehydrogenase E1 component: aceE.
3. [Dihydrolipoyllysine-residue acetyltransferase] S-acetyldihydrolipoyllysine => Acetyl-CoA + Enzyme N6-(dihydrolipoyl)lysine. Acetyl-CoA + Enzyme N6-(dihydrolipoyl)lysine <=> CoA + [Dihydrolipoyllysine-residue acetyltransferase] S-acetyldihydrolipoyllysine (R02569, EC 2.3.1.12). Catalysed by pyruvate dehydrogenase E2 component (dihydrolipoyllysine-residue acetyltransferase): sucB (CP258_07415).
- Alternative to steps 1-3: Pyruvate => Acetyl-CoA. Pyruvate + CoA + NAD+ <=> Acetyl-CoA + CO2 + NADH + H+ (R00209, EC 1.2.1.104). Catalysed by pyruvate dehydrogenase E1 component: aceE; dihydrolipoyl dehydrogenase: lpdA (CP258_01295); pyruvate dehydrogenase E2 component (dihydrolipoyllysine-residue acetyltransferase): sucB.
4. Enzyme N6-(dihydrolipoyl)lysine <=> Enzyme N6-(lipoyl)lysine. Enzyme N6-(dihydrolipoyl)lysine + NAD+ <=> Enzyme N6-(lipoyl)lysine + NADH + H+ (R07618, EC 1.8.1.4). Catalysed by dihydrolipoyl dehydrogenase: lpdA.

Lipoic acid biosynthesis, plants and bacteria, octanoyl-ACP => dihydrolipoyl-E2/H (module M00881, complete in this genome)
1. Octanoyl-[acp] => [Lipoyl-carrier protein E2]-N6-octanoyl-L-lysine. Octanoyl-[acp] + Lipoyl-carrier protein E2 <=> [Lipoyl-carrier protein E2]-N6-octanoyl-L-lysine + Acyl-carrier protein (R12427, EC 2.3.1.181). Catalysed by lipoyl(octanoyl) transferase: lipB (CP258_07440).
2. [Lipoyl-carrier protein E2]-N6-octanoyl-L-lysine => Enzyme N6-(dihydrolipoyl)lysine. [Lipoyl-carrier protein E2]-N6-octanoyl-L-lysine + [Fe-S] cluster scaffold protein carrying a [4Fe-4S]2+ cluster + 2 S-Adenosyl-L-methionine + 2 Reduced [2Fe-2S] ferredoxin + 8 H+ <=> Enzyme N6-(dihydrolipoyl)lysine + [Fe-S] cluster scaffold protein + 2 Hydrogen sulfide + 4 Fe2+ + 2 L-Methionine + 2 5'-Deoxyadenosine + 2 Oxidized [2Fe-2S] ferredoxin (R12423, EC 2.8.1.8). Catalysed by lipoyl synthase: lipA (CP258_07445).
3. From the substrate of step 1: Octanoyl-[acp] => [Glycine cleavage system H]-N6-octanoyl-L-lysine. Octanoyl-[acp] + Glycine cleavage system H <=> [Glycine cleavage system H]-N6-octanoyl-L-lysine + Acyl-carrier protein (R12428, EC 2.3.1.181). Catalysed by lipoyl(octanoyl) transferase: lipB.
4. [Glycine cleavage system H]-N6-octanoyl-L-lysine => Dihydrolipoylprotein. [Glycine cleavage system H]-N6-octanoyl-L-lysine + [Fe-S] cluster scaffold protein carrying a [4Fe-4S]2+ cluster + 2 S-Adenosyl-L-methionine + 2 Reduced [2Fe-2S] ferredoxin + 8 H+ <=> Dihydrolipoylprotein + [Fe-S] cluster scaffold protein + 2 Hydrogen sulfide + 4 Fe2+ + 2 L-Methionine + 2 5'-Deoxyadenosine + 2 Oxidized [2Fe-2S] ferredoxin (R12424, EC 2.8.1.8). Catalysed by lipoyl synthase: lipA.

Glycine cleavage system (module M00621, complete in this genome)
1. Glycine + Lipoylprotein <=> [Protein]-S8-aminomethyldihydrolipoyllysine + CO2 (R03425, EC 1.4.4.2). Catalysed by glycine cleavage system P protein (glycine dehydrogenase): gcvP (CP258_07420).
2. [Protein]-S8-aminomethyldihydrolipoyllysine + Tetrahydrofolate <=> Dihydrolipoylprotein + 5,10-Methylenetetrahydrofolate + Ammonia (R04125, EC 2.1.2.10). Catalysed by glycine cleavage system T protein (aminomethyltransferase): gcvT (CP258_07425).
3. Dihydrolipoylprotein <=> Lipoylprotein. Dihydrolipoylprotein + NAD+ <=> Lipoylprotein + NADH + H+ (R03815, EC 1.8.1.4). Catalysed by dihydrolipoyl dehydrogenase: lpdA.
4. From the substrate of step 2: Glycine + Tetrahydrofolate => Ammonia + 5,10-Methylenetetrahydrofolate. Glycine + Tetrahydrofolate + NAD+ <=> 5,10-Methylenetetrahydrofolate + Ammonia + CO2 + NADH + H+ (R01221, EC 1.4.1.27). Catalysed by glycine cleavage system P protein (glycine dehydrogenase): gcvP; dihydrolipoyl dehydrogenase: lpdA; glycine cleavage system T protein (aminomethyltransferase): gcvT; glycine cleavage system H protein: gcvH (CP258_07430).

Further reactions
- 2-Oxoglutarate + Thiamin diphosphate => 3-Carboxy-1-hydroxypropyl-ThPP. 2-Oxoglutarate + Thiamin diphosphate <=> 3-Carboxy-1-hydroxypropyl-ThPP + CO2 (R00621, EC 1.2.4.2). Catalysed by multifunctional 2-oxoglutarate metabolism enzyme: CP258_04165.
- 3-Carboxy-1-hydroxypropyl-ThPP + Enzyme N6-(lipoyl)lysine <=> [Dihydrolipoyllysine-residue succinyltransferase] S-succinyldihydrolipoyllysine + Thiamin diphosphate (R03316, EC 1.2.4.2). Catalysed by multifunctional 2-oxoglutarate metabolism enzyme: CP258_04165.
- [Dihydrolipoyllysine-residue succinyltransferase] S-succinyldihydrolipoyllysine => Succinyl-CoA + Enzyme N6-(dihydrolipoyl)lysine. Succinyl-CoA + Enzyme N6-(dihydrolipoyl)lysine <=> CoA + [Dihydrolipoyllysine-residue succinyltransferase] S-succinyldihydrolipoyllysine (R02570, EC 2.3.1.61). Catalysed by multifunctional 2-oxoglutarate metabolism enzyme: CP258_04165.

Modules complete in this genome
- Glycine cleavage system (M00621)
- Pyruvate oxidation, pyruvate => acetyl-CoA (M00307)
- Lipoic acid biosynthesis, plants and bacteria, octanoyl-ACP => dihydrolipoyl-E2/H (M00881)
